654.213 (emmamglass/ProbioticsAndWomensHealth): Terpenoid backbone biosynthesis
Organism: Aeromonas veronii
14 reactions and 10 genes.
The model file names no subsystems; reactions are grouped by the subsystem or pathway that their identifiers have in BiGG, VMH, KEGG or MetaCyc, so a group may be only a fragment of its pathway.
The model names genes by KEGG entries, such as avo:AMS64_11595. These are probably homologs, not this organism's own genes.

1. (E)-4-hydroxy-3-methylbut-2-en-1-yl-diphosphate:oxidized ferredoxin (rxn32619_c), EC 1.17.7.1
   2-C-methyl-D-erythritol2-4-cyclodiphosphate + 2 H+ + 2 Reducedferredoxin <-> 1-Hydroxy-2-methyl-2-butenyl 4-diphosphate + H2O + 2 Oxidizedferredoxin  (cytosol)
   Genes: avo:AMS64_11595

2. (E)-4-hydroxy-3-methylbut-2-en-1-yl diphosphate reductase (rxn26481_c), EC 1.17.1.2
   NADH + H+ + 1-Hydroxy-2-methyl-2-butenyl 4-diphosphate -> H2O + NAD + DMAPP  (cytosol)
   Genes: sth:STH1670 or avr:B565_3470

3. Isopentenylpyrophosphate Isomerase (rxn19936_c), EC 5.3.3.2
   Isopentenyldiphosphate <-> DMAPP  (cytosol)
   Genes: dbr:Deba_2887

4. (2E,6E)-farnesyl diphosphate synthetase (rxn38135_c), EC 2.5.1.1
   Isopentenyldiphosphate + DMAPP -> PPi + H+ + Geranyldiphosphate  (cytosol)
   Genes: avr:B565_3203

5. (2E,6E)-farnesyl diphosphate synthase (rxn38104_c), EC 2.5.1.10
   Geranyldiphosphate + Isopentenyldiphosphate -> PPi + H+ + Farnesyldiphosphate  (cytosol)
   Genes: avr:B565_3203

6. (2E,6E)-Farnesyl-Diphosphate:Isopentenyl-Diphosphate Farnesyltranstransferase (Adding 5 Isopentenyl Units) (rxn09037_c), EC 2.5.1.90
   5 Isopentenyldiphosphate + Farnesyldiphosphate -> Farnesylfarnesylgeraniol + 5 PPi + 5 H+  (cytosol)
   Genes: avr:B565_3308

7. (E)-4-hydroxy-3-methylbut-2-en-1-yl diphosphate reductase (rxn19956_c), EC 1.17.1.2
   NADPH + H+ + 1-Hydroxy-2-methyl-2-butenyl 4-diphosphate -> H2O + NADP + Isopentenyldiphosphate  (cytosol)
   Genes: sth:STH1670 or avr:B565_3470

8. Di-Trans,Poly-Cis-Decaprenyl-Diphosphate:Isopentenyl-Diphosphate (rxn32376_c), EC 2.5.1.31
   trans,trans,cis-Geranylgeranyl diphosphate + 7 Isopentenyldiphosphate -> 7 PPi + 7 H+ + Bactoprenyl diphosphate  (cytosol)
   Genes: avr:B565_3051

9. Isopentenyl Phosphate Kinase (rxn20839_c), EC 2.7.4.-, 2.7.4.26
   ATP + H+ + Isopentenyl phosphate <-> ADP + Isopentenyldiphosphate  (cytosol)

10. 2-C-methyl-D-erythritol 2,4-cyclodiphosphate synthase (rxn28646_c), EC 4.6.1.12
   CMP + 2-C-methyl-D-erythritol2-4-cyclodiphosphate -> 2-phospho-4--cytidine5-diphospho-2-C-methyl-D-erythritol  (cytosol)
   Genes: avr:B565_0719

11. Cdp-Me Kinase (rxn27525_c), EC 2.7.1.148
   4--cytidine5-diphospho-2-C-methyl-D-erythritol + ATP <-> ADP + H+ + 2-phospho-4--cytidine5-diphospho-2-C-methyl-D-erythritol  (cytosol)
   Genes: avr:B565_0999

12. 1-Deoxy-D-xylulose-5-phosphate isomeroreductase (rxn19646_c), EC 1.1.1.267
   2-C-methyl-D-erythritol4-phosphate + NADP <-> 1-deoxy-D-xylulose5-phosphate + NADPH + H+  (cytosol)
   Genes: avr:B565_3049

13. ATP:(R)-mevalonate 5-phosphotransferase (rxn01607_c), EC 2.7.1.36
   Mevalonic acid + ATP <-> 5-phosphomevalonate + ADP + H+  (cytosol)

14. (R)-Mevalonate:NADP+ oxidoreductase (CoA acylating) (rxn01501_c), EC 1.1.1.34
   2 NADP + CoA + Mevalonic acid <-> 2 NADPH + 2 H+ + HMG-CoA  (cytosol)

Genes: avo:AMS64_11595, avr:B565_3308, avr:B565_0719, dbr:Deba_2887, avr:B565_3203, avr:B565_3049, sth:STH1670, avr:B565_3470, avr:B565_3051, avr:B565_0999